AGORA2 Sarcina nov ERR171266: Alanine and aspartate metabolism
Organism: Sarcina nov ERR171266
8 reactions and 11 genes.

reaction | equation | compartment | EC | gene rule | PMID
Alanine Racemase | L-alanine ⇌ D-alanine | cytosol | 5.1.1.1 | ERR171266.contigs.RAST.CDS.2466 | -
D-alanine--D-alanine ligase (EC 6.3.2.4) | 2 D-alanine + ATP → ADP + D-Alanyl-D-alanine + H+ + phosphate | cytosol | 6.3.2.4 | - | -
Argininosuccinate Lyase | N(omega)-(L-Arginino)succinate ⇌ L-arginine + Fumarate | cytosol | 4.3.2.1 | ERR171266.contigs.RAST.CDS.3631 | -
Argininosuccinate Synthase | L-aspartate + ATP + L-citrulline → AMP + N(omega)-(L-Arginino)succinate + H+ + Diphosphate | cytosol | 6.3.4.5 | ERR171266.contigs.RAST.CDS.3630 | -
Asparagine Synthase (Glutamine-Hydrolysing) | L-aspartate + ATP + L-glutamine + H2O → AMP + L-asparagine + L-glutamate + H+ + Diphosphate | cytosol | 6.3.5.4 | ERR171266.contigs.RAST.CDS.877 or ERR171266.contigs.RAST.CDS.1782 | -
L-Asparagine Amidohydrolase / Cyanoamino Acid Metabolism / Nitrogen Metabolism Ec:3.5.1.1 Ec:3.5.1.38 | L-asparagine + H2O → L-aspartate + Ammonium | cytosol | 3.5.1.38 | ERR171266.contigs.RAST.CDS.3414 | -
asparagine synthetase | L-aspartate + ATP + Ammonium → AMP + L-asparagine + H+ + Diphosphate | cytosol | 6.3.1.1 | ERR171266.contigs.RAST.CDS.2949 | -
Aspartate Transaminase | 2-Oxoglutarate + L-aspartate ⇌ L-glutamate + Oxaloacetate | cytosol | 2.6.1.1 | ERR171266.contigs.RAST.CDS.2315 or ERR171266.contigs.RAST.CDS.2661 or ERR171266.contigs.RAST.CDS.2770 or ERR171266.contigs.RAST.CDS.2083 | -